Cardiolipin Biosynthesis CL(20:4(5Z,8Z,11Z,14Z)/16:1(9Z)/20:4(5Z,8Z,11Z,14Z)/18:1(11Z)) (SMP0029598, PW030475)

Organism: Homo sapiens
Category: Metabolic

Summary:
Cardiolipin (CL) is an important component of the inner mitochondrial membrane where it constitutes about 20% of the total lipid composition. It is essential for the optimal function of numerous enzymes that are involved in mitochondrial energy metabolism. (Wikipedia) Cardiolipin biosynthesis occurs mainly in the mitochondria, but there also exists an alternative synthesis route for CDP-diacylglycerol that takes place in the endoplasmic reticulum. This second route may supplement this pathway. All membrane-localized enzymes are coloured dark green in the image. First, dihydroxyacetone phosphate (or glycerone phosphate) from glycolysis is used by the cytosolic enzyme glycerol-3-phosphate dehydrogenase [NAD(+)] to synthesize sn-glycerol 3-phosphate. Second, the mitochondrial outer membrane enzyme glycerol-3-phosphate acyltransferase esterifies an acyl-group to the sn-1 position of sn-glycerol 3-phosphate to form 1-acyl-sn-glycerol 3-phosphate (lysophosphatidic acid or LPA). Third, the enzyme 1-acyl-sn-glycerol-3-phosphate acyltransferase converts LPA into phosphatidic acid (PA or 1,2-diacyl-sn-glycerol 3-phosphate) by esterifying an acyl-group to the sn-2 position of the glycerol backbone. PA is then transferred to the inner mitochondrial membrane to continue cardiolipin synthesis. Fourth, magnesium-dependent phosphatidate cytidylyltransferase catalyzes the conversion of PA into CDP-diacylglycerol. Fifth, CDP-diacylglycerol--glycerol-3-phosphate 3-phosphatidyltransferase synthesizes phosphatidylglycerophosphate (PGP). Sixth, phosphatidylglycerophosphatase and protein-tyrosine phosphatase dephosphorylates PGP to form phosphatidylglycerol (PG). Last, cardiolipin synthase catalyzes the synthesis of cardiolipin by transferring a phosphatidyl group from a second CDP-diacylglycerol to PG. It requires a divalent metal cation cofactor.

Reactions and transport:
1. NADH + Dihydroxyacetone phosphate + Hydrogen Ion => NAD + Glycerol 3-phosphate; enzyme: Glycerol-3-phosphate dehydrogenase [NAD(+)], cytoplasmic (GPD1)
2. Arachidonyl-CoA + Glycerol 3-phosphate => Coenzyme A + LPA(20:4(5Z,8Z,11Z,14Z)/0:0); enzyme: Glycerol-3-phosphate acyltransferase 1, mitochondrial (GPAM)
3. LPA(20:4(5Z,8Z,11Z,14Z)/0:0) + Palmitoleyl-CoA => Coenzyme A + PA(20:4(5Z,8Z,11Z,14Z)/16:1(9Z)); enzyme: 1-acyl-sn-glycerol-3-phosphate acyltransferase epsilon (AGPAT5)
4. Cytidine triphosphate + PA(20:4(5Z,8Z,11Z,14Z)/16:1(9Z)) => Pyrophosphate + CDP-DG(20:4(5Z,8Z,11Z,14Z)/16:1(9Z)); enzyme: Phosphatidate cytidylyltransferase 2 (CDS2); EC 2.7.7.41
5. Glycerol 3-phosphate + CDP-DG(20:4(5Z,8Z,11Z,14Z)/16:1(9Z)) => Cytidine monophosphate + PGP(20:4(5Z,8Z,11Z,14Z)/16:1(9Z)); enzyme: CDP-diacylglycerol--glycerol-3-phosphate 3-phosphatidyltransferase, mitochondrial (PGS1); EC 2.7.8.5
6. Water + PGP(20:4(5Z,8Z,11Z,14Z)/16:1(9Z)) => PG(20:4(5Z,8Z,11Z,14Z)/16:1(9Z)) + Phosphate; enzyme: Phosphatidylglycerophosphatase and protein-tyrosine phosphatase 1 (PTPMT1)
7. CDP-DG(20:4(5Z,8Z,11Z,14Z)/18:1(11Z)) + PG(20:4(5Z,8Z,11Z,14Z)/16:1(9Z)) => Cytidine monophosphate + CL(20:4(5Z,8Z,11Z,14Z)/16:1(9Z)/20:4(5Z,8Z,11Z,14Z)/18:1(11Z)); enzyme: Cardiolipin synthase (CRLS1)

Linked pathways:
Glycolysis via Dihydroxyacetone phosphate

Proteins:
Phosphatidate cytidylyltransferase 2 (CDS2, O95674); Cardiolipin synthase (CRLS1, Q9UJA2); CDP-diacylglycerol--glycerol-3-phosphate 3-phosphatidyltransferase, mitochondrial (PGS1, Q32NB8); Glycerol-3-phosphate acyltransferase 1, mitochondrial (GPAM, Q9HCL2); Glycerol-3-phosphate dehydrogenase [NAD(+)], cytoplasmic (GPD1, P21695); Phosphatidylglycerophosphatase and protein-tyrosine phosphatase 1 (PTPMT1, Q8WUK0); 1-acyl-sn-glycerol-3-phosphate acyltransferase epsilon (AGPAT5, Q9NUQ2)

Metabolites:
Arachidonyl-CoA; CDP-DG(20:4(5Z,8Z,11Z,14Z)/16:1(9Z)); CDP-DG(20:4(5Z,8Z,11Z,14Z)/18:1(11Z)); CL(20:4(5Z,8Z,11Z,14Z)/16:1(9Z)/20:4(5Z,8Z,11Z,14Z)/18:1(11Z)); Coenzyme A; Cytidine monophosphate; Cytidine triphosphate; Dihydroxyacetone phosphate; Glycerol 3-phosphate; Hydrogen Ion; LPA(20:4(5Z,8Z,11Z,14Z)/0:0); NAD; NADH; PA(20:4(5Z,8Z,11Z,14Z)/16:1(9Z)); PG(20:4(5Z,8Z,11Z,14Z)/16:1(9Z)); PGP(20:4(5Z,8Z,11Z,14Z)/16:1(9Z)); Palmitoleyl-CoA; Phosphate; Pyrophosphate; Water

References:
PMID 16678169, PMID 21173190, PMID 22409430, PMID 18238778, PMID 16460752, PMID 24549054, PMID 7772607, PMID 14702039, PMID 17974005